One subsystem of filtered-Reactions.tbl (DriesClose/Validation-PaRMMoSaHN), a genome-scale metabolic model of an organism or community that the file does not name: 3 reactions and 3 genes.

1. ATP:L-xylulose 5-phosphotransferase, EC 2.7.1.53
   ATP + L-Lyxulose → H+ + ADP + L-Xylulose 5-phosphate  (cytosol)
   Genes: MAHDIM_08205 or MAHDIM_12415
   MetaNetX MNXR105256

2. L-ribulose-5-phosphate 4-epimerase, EC 5.1.3.4
   L-ribulose-5-phosphate ⇌ D-Xylulose5-phosphate  (cytosol)
   Genes: MAHDIM_08160
   KEGG R05850; MetaNetX MNXR103434

3. ATP:3-dehydro-L-gulonate 6-phosphotransferase, EC 2.7.1.53
   ATP + 3-Dehydro-L-gulonate → H+ + ADP + 3-keto-L-gulonate-6-phosphate  (cytosol)
   Genes: MAHDIM_08205 or MAHDIM_12415
   KEGG R07127; MetaNetX MNXR94909

Genes: MAHDIM_08205, MAHDIM_12415, MAHDIM_08160

Subsystem: L-lyxose degradation